Vitamin B6 metabolism in Clostridium sp. CAG:167
Subsystem of 1262777.0 (lanl/friendlyNets), a genome-scale metabolic model of Clostridium sp. CAG:167. It holds 3 reactions and 4 genes.
The model file names no subsystems; reactions are grouped by the subsystem or pathway that their identifiers have in BiGG, VMH, KEGG or MetaCyc, so a group may be only a fragment of its pathway.

1. O-Phospho-4-hydroxy-L-threonine phospho-lyase (adding water) (rxn03446_c0), EC 4.2.3.1
   4-(Phosphonooxy)-threonine + H2O => 4-Hydroxy-L-threonine + Phosphate  (cytosol)
   Genes: CCZ90571.1

2. Pyridoxal 5-phosphate synthase (rxn05144_c0)
   L-Glutamine + Glyceraldehyde3-phosphate + D-Ribulose5-phosphate => Pyridoxal phosphate + 3 H2O + Phosphate + L-Glutamate + H+  (cytosol)
   Genes: CCZ90051.1 or CCZ90050.1

3. O-Phospho-4-hydroxy-L-threonine:2-oxoglutarate aminotransferase (rxn03445_c0), EC 2.6.1.52
   2-Oxoglutarate + 4-(Phosphonooxy)-threonine <=> 2-Oxo-3-hydroxy-4-phosphobutanoate + L-Glutamate  (cytosol)
   Genes: CCZ90172.1

Genes: CCZ90571.1, CCZ90051.1, CCZ90050.1, CCZ90172.1